Model Exported from COBRA Toolbox (hongzhonglu/yeast_GEM_multi_omics_analysis): Cysteine and methionine metabolism
Organism: Saccharomyces cerevisiae S288C
21 reactions and 24 genes.

reaction | equation | compartment | EC | gene rule | PMID
5'-methylthioadenosine phosphorylase | 5'-S-methyl-5'-thioadenosine + phosphate -> adenine + S-methyl-5-thio-alpha-D-ribose 1-phosphate | cytoplasm | - | MEU1 [YLR017W] | -
5-methylthioribose-1-phosphate isomerase | S-methyl-5-thio-alpha-D-ribose 1-phosphate <-> S-methyl-5-thio-D-ribulose 1-phosphate | cytoplasm | - | MRI1 [YPR118W] | -
5-methylthio-5-deoxy-D-ribulose 1-phosphate dehydratase | S-methyl-5-thio-D-ribulose 1-phosphate -> 5-(methylsulfanyl)-2,3-dioxopentyl phosphate + H2O | cytoplasm | - | MDE1 [YJR024C] | -
2,3-diketo-5-methylthio-1-phosphopentane degradation reaction | 5-(methylsulfanyl)-2,3-dioxopentyl phosphate + 3 H2O -> 4-methylthio-2-oxobutanoate + formate + 6 H+ + phosphate | cytoplasm | - | UTR4 [YEL038W] and ADI1 [YMR009W] | -
2-keto-4-methylthiobutyrate transamination | 4-methylthio-2-oxobutanoate + L-glutamate -> 2-oxoglutarate + L-methionine | cytoplasm | - | BAT1 [YHR208W] or BAT2 [YJR148W] or ARO8 [YGL202W] or ARO9 [YHR137W] | -
2-aminobutanoate:2-oxoglutarate aminotransferase | 2-oxobutanoate + L-glutamate <-> 2-oxoglutarate + 2-aminobutanoate | cytoplasm | - | - | -
methionine adenosyltransferase | ATP + H2O + L-methionine -> diphosphate + phosphate + S-adenosyl-L-methionine | cytoplasm | - | SAM2 [YDR502C] or SAM1 [YLR180W] | -
homocysteine S-methyltransferase | L-homocysteine + S-adenosyl-L-methionine -> H+ + L-methionine + S-adenosyl-L-homocysteine | cytoplasm | - | MHT1 [YLL062C] or SAM4 [YPL273W] | -
L-methionine:thioredoxin-disulfide S-oxidoreductase | H2O + L-methionine + TRX1 disulphide <-> H+ + TRX1 + L-methionine (S)-S-oxide | cytoplasm | - | MXR1 [YER042W] | -
L-methionine:oxidized-thioredoxin S-oxidoreductase | H2O + L-methionine + TRX1 disulphide <-> H+ + TRX1 + L-Methionine S-oxide | cytoplasm | - | YKL069W | -
N-Acyl-Aliphatic-L-Amino Acid Amidohydrolase | H2O + N(alpha)-acetyl-L-methionine <-> acetate + L-methionine | cytoplasm | - | - | -
adenosylhomocysteinase | H2O + S-adenosyl-L-homocysteine -> adenosine + L-homocysteine | cytoplasm | - | SAH1 [YER043C] | -
methionine synthase | 5-methyltetrahydrofolate + L-homocysteine -> L-methionine + THF | cytoplasm | - | MET6 [YER091C] | -
Iron sulfur cluster assembly protein 2, mitochondrial (Iron sulfur cluster scaffold protein 2) | S-sulfanyl-[L-cysteine desulfurase] + [disordered-form [Fe-S] cluster scaffold protein] -> S-sulfanyl-[cysteine desulfurase]-[disordered-form scaffold protein] complex | cytoplasm | - | ISU2 [YOR226C] or ISU1 [YPL135W] | -
3-Sulfino-L-alanine 4-carboxy-lyase | H2O + 3-sulfino-L-alanine -> H+ + L-alanine + sulphite | cytoplasm | - | - | -
Amino-Acid N-Acetyltransferase | CoA + H+ + N-acetyl-L-cysteine <-> acetyl-CoA + L-cysteine | cytoplasm | - | - | -
homoserine O-trans-acetylase | acetyl-CoA + L-homoserine -> CoA + O-acetyl-L-homoserine | cytoplasm | - | MET2 [YNL277W] | -
O-acetylhomoserine (thiol)-lyase | hydrogen sulfide + O-acetyl-L-homoserine -> acetate + L-homocysteine | cytoplasm | - | MET17 [YLR303W] | -
O-succinylhomoserine lyase (L-cysteine) | L-cysteine + O-succinyl-L-homoserine <-> H+ + L-cystathionine + succinate | cytoplasm | - | HSU1 [YLL058W] or YML082W or CYS3 [YAL012W] | -
cystathionine g-lyase | H2O + L-cystathionine -> 2-oxobutanoate + ammonium + L-cysteine | cytoplasm | - | CYS3 [YAL012W] | -
L-cysteate bisulfite-lyase (deaminating) | H2O + L-cysteate -> ammonium + H+ + pyruvate + sulphite | cytoplasm | - | - | -